Ubiquinone and other terpenoid-quinone biosynthesis in Clostridium sp. CAG:349
Subsystem of 1262797.0 (lanl/friendlyNets), a genome-scale metabolic model of Clostridium sp. CAG:349. It holds 10 reactions.
The model file names no subsystems; reactions are grouped by the subsystem or pathway that their identifiers have in BiGG, VMH, KEGG or MetaCyc, so a group may be only a fragment of its pathway.

- Chorismate => 4-Hydroxybenzoate + Pyruvate in the cytosol. chorismate pyruvate-lyase (4-hydroxybenzoate-forming) (EC 4.1.3.40), no gene assigned.
- 4-Hydroxybenzoate + Farnesylfarnesylgeraniol => 3-Octaprenyl-4-hydroxybenzoate + PPi + H+ in the cytosol. all-trans-octaprenyl-diphosphate:4-hydroxybenzoate 3-octaprenyltransferase (EC 2.5.1.-, 2.5.1.39), no gene assigned.
- Chorismate => Isochorismate in the cytosol. Chorismate hydroxymutase (EC 5.4.4.2, 5.4.99.6), no gene assigned.
- Isochorismate + 2-Oxoglutarate + H+ => CO2 + 2-Succinyl-5-enolpyruvyl-6-hydroxy-3-cyclohexene-1-carboxylate in the cytosol. 2-succinyl-5-enolpyruvyl-6-hydroxy-3-cyclohexene-1-carboxylate synthase (EC 2.2.1.9), no gene assigned.
- 2-Succinyl-5-enolpyruvyl-6-hydroxy-3-cyclohexene-1-carboxylate => SHCHC + Pyruvate in the cytosol. 2-succinyl-6-hydroxy-2,4-cyclohexadiene-1-carboxylate synthase (EC 4.2.99.20), no gene assigned.
- SHCHC => H2O + Succinylbenzoate in the cytosol. (1R,6R)-6-hydroxy-2-succinylcyclohexa-2,4-diene-1-carboxylate hydrolyase (2-succinylbenzoate-forming) (EC 4.2.1.113), no gene assigned.
- Succinylbenzoate + ATP + CoA => PPi + AMP + H+ + Succinylbenzoyl-CoA in the cytosol. O-Succinylbenzoate:CoA ligase (AMP-forming) (EC 6.2.1.26), no gene assigned.
- 2-Octaprenyl-6-methoxyphenol + NADPH + O2 => H2O + NADP + H+ + 2-Octaprenyl-6-methoxy-1,4-benzoquinone in the cytosol. rxn03396 (EC 1.14.13.-), no gene assigned.
- 2-Octaprenyl-6-methoxy-1,4-benzoquinone + S-Adenosyl-L-methionine => 2-Octaprenyl-3-methyl-6-methoxy-1,4-benzoquinone + S-Adenosyl-homocysteine + H+ in the cytosol. rxn03397_c0 (EC 2.1.1.201), no gene assigned.
- NADPH + O2 + H+ + 2-Octaprenyl-3-methyl-6-methoxy-1,4-benzoquinone => 2-Octaprenyl-3-methyl-5-hydroxy-6-methoxy-1,4-benzoquinone + H2O + NADP in the cytosol. 2-Octaprenyl-3-methyl-6-methoxy-1,4-benzoquinone ,NADPH2:oxygen oxidoreductase (EC 1.14.13.-), no gene assigned.